Path2Models BMID000000140808: Tryptophan metabolism
Organism: Rhodothermus marinus SG0.5JP17-172
12 reactions and 18 genes.
The model assigns no subsystems; reactions are grouped by the KEGG pathway of their KEGG reaction, so a group may be only a fragment of its pathway. Arrows are two-way because the pipeline did not curate directions.

1. (S)-3-Hydroxybutanoyl-CoA hydro-lyase (MNXR1863_i), EC 4.2.1.-, 4.2.1.116, 4.2.1.17, 4.2.1.55
   H2O + crotonoyl-CoA(4-) <-> (S)-3-hydroxybutanoyl-CoA(4-)  (intracellular)
   Genes: Rhom172_1527 or Rhom172_0092 or MetaCyc_GJAN_687_MONOMER or MetaCyc_GJAN_1343_MONOMER

2. (S)-3-Hydroxybutanoyl-CoA:NAD+ oxidoreductase (MNXR2899_i), EC 1.1.1.157, 1.1.1.211, 1.1.1.35
   H(+) + NADH(2-) + acetoacetyl-CoA(4-) <-> (S)-3-hydroxybutanoyl-CoA(4-) + NAD(+)  (intracellular)
   Genes: Rhom172_1077 or Rhom172_1527 or Rhom172_1240 or Rhom172_2129

3. 2-oxoadipate dehydrogenase complex (MNXR103_i), EC 1.2.1.52, 1.2.4.2, 1.8.1.4, 2.3.1.61
   CoA + 2-oxoadipate(2-) + NAD(+) <-> NADH(2-) + CO(2) + glutaryl-CoA(5-)  (intracellular)
   Genes: Rhom172_2369

4. Glutaryl-CoA:(acceptor) 2,3-oxidoreductase (decarboxylating) (MNXR58248_i), EC 1.3.8.6, 1.3.99.7
   CO(2) + crotonoyl-CoA(4-) + a reduced electron-transfer flavoprotein <-> Electron-transferring flavoprotein + glutaryl-CoA(5-)  (intracellular)
   Genes: Rhom172_1496

5. Indole-3-acetaldehyde:NAD+ oxidoreductase (MNXR654_i), EC 1.2.1.3
   H2O + indole-3-acetaldehyde + NAD(+) <-> 2 H(+) + NADH(2-) + indole-3-acetate  (intracellular)
   Genes: MetaCyc_GJAN_1267_MONOMER

6. Indole-3-acetamide amidohydrolase (MNXR55042_i), EC 3.5.1.4
   H2O + indole-3-acetamide <-> NH4(+) + indole-3-acetate  (intracellular)
   Genes: MetaCyc_GJAN_686_MONOMER or MetaCyc_GJAN_1037_MONOMER

7. 3-Indoleacetonitrile aminohydrolase (MNXR3912_i), EC 3.5.5.1
   H(+) + indole-3-acetonitrile + 2 H2O <-> H(+) + NH4(+) + indole-3-acetate  (intracellular)
   Genes: MetaCyc_GJAN_1424_MONOMER

8. L-tryptophan indole-lyase (deaminating; pyruvate-forming) (MNXR5136_i), EC 4.1.99.1
   H2O + L-tryptophan zwitterion <-> NH4(+) + pyruvate + indole  (intracellular)
   Genes: Rhom172_0915 or MetaCyc_GJAN_938_MONOMER

9. 5-Hydroxyindoleacetaldehyde:NAD+ oxidoreductase (MNXR275_i), EC 1.2.1.3
   2 H(+) + NADH(2-) + (5-hydroxyindol-3-yl)acetate <-> (5-hydroxyindol-3-yl)acetaldehyde + H2O + NAD(+)  (intracellular)
   Genes: MetaCyc_GJAN_1267_MONOMER

10. Acetyl-CoA:acetyl-CoA C-acetyltransferase (MNXR341_i), EC 2.3.1.16, 2.3.1.9
   CoA + acetoacetyl-CoA(4-) <-> 2 acetyl-CoA(4-)  (intracellular)
   Genes: Rhom172_1528 or Rhom172_1594

11. R02670 (MNXR46091_i), EC 1.11.1.21, 1.11.1.6
   2 H(+) + 2 hydrogen peroxide + 2 superoxide + Cinnavalininate <-> 2 3-hydroxyanthranilate + 4 dioxygen  (intracellular)
   Genes: Rhom172_2793

12. R04293 (MNXR4558_i)
   H2O + quinolinate(2-) <-> cis,cis-2-amino-3-(3-oxoprop-1-enyl)but-2-enedioate  (intracellular)

Genes: Rhom172_1077, Rhom172_1527, Rhom172_1240, Rhom172_2129, Rhom172_0092, MetaCyc_GJAN_687_MONOMER, MetaCyc_GJAN_1343_MONOMER, Rhom172_1528, Rhom172_1594, Rhom172_1496, Rhom172_2793, Rhom172_2369, Rhom172_0915, MetaCyc_GJAN_938_MONOMER, MetaCyc_GJAN_686_MONOMER, MetaCyc_GJAN_1037_MONOMER, MetaCyc_GJAN_1424_MONOMER, MetaCyc_GJAN_1267_MONOMER